Cardiolipin Biosynthesis CL(14:1(11Z)/14:1(9Z)/16:1(11Z)/22:0) (SMP0008737, PW009595)

Organism: Saccharomyces cerevisiae
Category: Metabolite Pathway / Metabolic

Summary
The biosynthesis of cardiolipin (CL) begins in the endoplasmic reticulum. Glycerone phosphate interacts with an NADPH resulting in the release of NADP and glycerol 3-phosphate. Glycerol 3-phosphate reacts with glycerol-3-phosphate O-acyltransferase resulting in the release of 1-acyl-sn-glycerol 3-phosphate (lysophosphatidic acid or LysoPA). The resulting compound reacts with an acyl-CoA via lysophosphatidate acyltransferase, resulting in the release of a phosphatidic acid (PA or 1,2-diacyl-sn-glycerol 3-phosphate). Phosphatidic acid is transported to the mitochondrial outer membrane. Once in, it gets transported into the mitochondrial inner membrane. The phosphatidic acid reacts with cytidine triphosphate through a phosphatidate cytidyltransferase resulting in the release of a CDP-diacylglycerol (CDP-DG). The resulting compound reacts with a glycerol 3-phosphate through a CDP-diacylglycerol-glycerol-3-phosphate 3-phosphatidyltransferase resulting in the release of cytidine monophosphate and phosphatidylglycerophosphate (PGP). PGP reacts with phosphatidylglycerophosphatase GEP4 resulting in the release of phosphatidylglycerol (PG). PG reacts with a CDP-DG through a cardiolipin synthase resulting in the release of CL and cytidine monophosphate. Cardiolipin remodelling begins with the removal of an acyl chain to form 1-monolysocardiolipin (1-MLCL) via the lipase Cld1p. This is followed by the enzyme Taz1p transferring an acyl chain from a phospholipid (e.g. phosphatidylcholine) to reform cardiolipin.

Steps
1. Hydrogen Ion + Glycerone phosphate + NADPH => NADP + Glycerol 3-phosphate
2. (2E)-Hexadecenoyl-CoA + Glycerol 3-phosphate => Coenzyme A + 1-palmitoylglycerol 3-phosphate; enzyme: Glycerol-3-phosphate O-acyltransferase (GPT2, SCT1)
3. Palmityl-CoA + 1-palmitoylglycerol 3-phosphate => Coenzyme A + PA(14:1(11Z)/14:1(9Z)); enzyme: oleoyl-CoA: lysophosphatidate acyltransferase (LOA1, ALE1, TGL4, SLC1, TGL5)
4. Transport: PA(14:1(11Z)/14:1(9Z)) [Mitochondrial Outer Membrane] => PA(14:1(11Z)/14:1(9Z)) [Inner Membrane]; transporter: Ups1/Mdm35p heterodimer (UPS1, MDM35)
5. Transport: PA(14:1(11Z)/14:1(9Z)) [Endoplasmic Reticulum] => PA(14:1(11Z)/14:1(9Z)) [Mitochondrial Outer Membrane]; transporter: ERMES COMPLEX (MMM1, MDM12, MDM10, MDM34)
6. PA(14:1(11Z)/14:1(9Z)) + Cytidine triphosphate + Hydrogen Ion => CDP-DG(14:1(11Z)/14:1(9Z)) + Pyrophosphate; enzyme: Phosphatidate cytidylyltransferase (CDS1, TAM41); EC 2.7.7.41
7. CDP-DG(14:1(11Z)/14:1(9Z)) + Glycerol 3-phosphate => Cytidine monophosphate + PGP(16:0/16:0) + Hydrogen Ion; enzyme: CDP-diacylglycerol--glycerol-3-phosphate 3-phosphatidyltransferase (PGS1); EC 2.7.8.5
8. Water + PGP(16:0/16:0) => PG(16:0/16:0) + Phosphate; enzyme: Phosphatidylglycerophosphatase GEP4, mitochondrial (GEP4); EC 3.1.3.27
9. PG(16:0/16:0) + CDP-DG(16:1(11Z)/22:0) => Cytidine monophosphate + CL(14:1(11Z)/14:1(9Z)/16:1(11Z)/22:0) + Hydrogen Ion; enzyme: Cardiolipin synthase (CMP-forming) (CRD1); EC 2.7.8.41
10. CL(14:1(11Z)/14:1(9Z)/16:1(11Z)/22:0) => CL(14:1(11Z)/14:1(9Z)/16:1(11Z)/22:0) (the change is not specified)
11. CL(14:1(11Z)/14:1(9Z)/16:1(11Z)/22:0) => 1-MLCL(0:0/16:0/16:0/16:0); enzyme: lipase Cldp1 (CENPK1137D_3078)
12. 1-MLCL(0:0/16:0/16:0/16:0) => 2-MLCL(16:0/16:0/16:0/0:0)
13. 2-MLCL(16:0/16:0/16:0/0:0) => 2-MLCL(16:0/16:0/16:0/0:0) (the change is not specified)
14. 2-MLCL(16:0/16:0/16:0/0:0) => CL(14:1(11Z)/14:1(9Z)/16:1(11Z)/22:0); enzyme: transacylase Taz1p (CENPK1137D_1833)

Proteins
Glycerol-3-phosphate O-acyltransferase 2 (GPT2, P36148); Glycerol-3-phosphate O-acyltransferase 1 (SCT1, P32784); acyl-CoA:lyso-phospholipid acyltransferase (ALE1, Q08548); Probable 1-acyl-sn-glycerol-3-phosphate acyltransferase (SLC1, P33333); Lipase 4 (TGL4, P36165); Lysophosphatidic acid:oleoyl-CoA acyltransferase 1 (LOA1, Q06508); Lipase 5 (TGL5, Q12043); CDP-diacylglycerol--glycerol-3-phosphate 3-phosphatidyltransferase (PGS1, P25578); Phosphatidate cytidylyltransferase, mitochondrial (TAM41, P53230); Phosphatidylglycerophosphatase GEP4, mitochondrial (GEP4, P38812); Protein UPS1, mitochondrial (UPS1, Q05776); Mitochondrial distribution and morphology protein 34 (MDM34, P53083); Phosphatidate cytidylyltransferase (CDS1, P38221); Mitochondrial distribution and morphology protein 35 (MDM35, O60200); Maintenance of mitochondrial morphology protein 1 (MMM1, P41800); Mitochondrial distribution and morphology protein 10 (MDM10, P18409); Mitochondrial distribution and morphology protein 12 (MDM12, Q92328); Cardiolipin synthase (CMP-forming) (CRD1, Q07560); lipase Cldp1 (CENPK1137D_3078, N1P9W4); transacylase Taz1p (CENPK1137D_1833, N1NWI7)

Metabolites
(2E)-Hexadecenoyl-CoA; 1-MLCL(0:0/16:0/16:0/16:0); 1-palmitoylglycerol 3-phosphate; 2-MLCL(16:0/16:0/16:0/0:0); CDP-DG(14:1(11Z)/14:1(9Z)); CDP-DG(16:1(11Z)/22:0); CL(14:1(11Z)/14:1(9Z)/16:1(11Z)/22:0); Coenzyme A; Cytidine monophosphate; Cytidine triphosphate; Glycerol 3-phosphate; Glycerone phosphate; Hydrogen Ion; NADP; NADPH; PA(14:1(11Z)/14:1(9Z)); PG(16:0/16:0); PGP(16:0/16:0); Palmityl-CoA; Phosphate; Pyrophosphate; Water

References
PMID 8196651, PMID 7961476, PMID 15210723, PMID 7476212, PMID 8789261, PMID 9169874, PMID 11544256, PMID 8196765, PMID 24374639, PMID 7608137, PMID 1332308, PMID 8972579, PMID 8203164